One subsystem of SRR9222089.asm1 (Gibbons-Lab/2021_microbiome_course_data), a genome-scale metabolic model of an organism or community that the file does not name: 7 reactions and 10 genes.
The model file names no subsystems; reactions are grouped by the subsystem or pathway that their identifiers have in BiGG, VMH, KEGG or MetaCyc, so a group may be only a fragment of its pathway.

1. Glycerol-3-phosphate dehydrogenase (FAD), EC 1.1.5.3, 1.1.99.5
   FAD + Glycerol 3-phosphate <=> Dihydroxyacetone phosphate + FADH2  (cytosol)
   Genes: k141_556_22
   Rhea 31283, 31284; KEGG R00848; MetaNetX MNXR99875

2. Isobutyryl-CoA mutase, EC 5.4.99.13
   Butanoyl-CoA <=> Isobutyryl-CoA  (cytosol)
   Genes: k141_350_232
   Rhea 13141, 13142; KEGG R01181; MetaNetX MNXR100777

3. Inositol 2-dehydrogenase, EC 1.1.1.18
   Myo-Inositol + NAD+ => 2-Inosose + H+ + NADH  (cytosol)
   Genes: k141_433_153 or k141_453_63
   Rhea 16949, 16950; KEGG R01183; MetaNetX MNXR100842

4. 3-oxoacid CoA-transferase (Succinyl-CoA: acetoacetate), EC 2.8.3.5
   Acetoacetate + Succinyl-CoA <=> Acetoacetyl-CoA + Succinate  (cytosol)
   Genes: k141_500_112
   Rhea 25480, 25481; KEGG R00410; MetaNetX MNXR102148

5. Fumarate reductase / succinate dehydrogenase (irreversible) (periplasmic, membrane potential dissipating)
   2 H+ [periplasm] + Menaquinone 8 [cytosol] + Succinate [cytosol] => Fumarate [cytosol] + 2 H+ [cytosol] + Menaquinol 8 [cytosol]
   Genes: k141_339_30 or (k141_433_162 and k141_433_163 and k141_433_164)
   MetaNetX MNXR99638

6. Pyruvate,phosphate dikinase., EC 2.7.9.1
   ATP + Phosphate + Pyruvate => AMP + H+ + Phosphoenolpyruvate + Diphosphate  (cytosol)
   Genes: k141_589_126
   Rhea 10756, 10757; KEGG R00206; MetaNetX MNXR103107

7. Vinylacetyl-CoA Delta-isomerase, EC 5.3.3.3
   Vinylacetyl-CoA <=> Crotonoyl-CoA  (cytosol)
   Rhea 10572, 10573; KEGG R03031; MetaNetX MNXR105181

Subsystem: Central Metabolism